modelPP_galactosidase (edkerk/pcSecYeastSpecies): Reactions with no subsystem (part 58 of 115)
Organism: Komagataella phaffii GS115
18090 reactions and 849 genes.

11728. PAS chr2-1 0419 OG M1 M9 ERAD misfold sec Kar2p complex
   9 ATP + 9 H2O + PAS_chr2-1_0419_OG_M1_M9 => 9 ADP + 9 Phosphate + 9 H+ + PAS_chr2-1_0419_OG_M1_M9_misf  (endoplasmic reticulum)

11729. PAS chr2-1 0419 OG M1 M9 ERAD2B
   PAS_chr2-1_0419_OG_M1_M9_misf => PAS_chr2-1_0419_OG_M1_M9_misf_G1  (endoplasmic reticulum)

11730. PAS_chr2-1_0419_OG_M1_M9_ER demanosylation_s_ERAD3A_sec_Mns1p_complex
   2 H2O + PAS_chr2-1_0419_OG_M1_M9_misf_G1 => 2 D-Mannose + PAS_chr2-1_0419_OG_M1_M9_misf_G2  (endoplasmic reticulum)

11731. PAS_chr2-1_0419_OG_M1_M9_ERNG_FL_NG_Htm1p_Pdi1P complex ER demanosylation
   2 H2O + PAS_chr2-1_0419_OG_M1_M9_misf_G2 => 2 D-Mannose + PAS_chr2-1_0419_OG_M1_M9_misf_G3  (endoplasmic reticulum)

11732. PAS chr2-1 0419 OG M1 M9 GPImisfoldII
   PAS_chr2-1_0419_OG_M1_M9_misf_G3 => PAS_chr2-1_0419_OG_M1_M9_misf_G4  (endoplasmic reticulum)

11733. PAS_chr2-1_0419_OG_M1_M9_Survaliancecplx formation of misfoled protein_Yos9p_Hrd3p_Hrd1p_Usa1p_Der1p
   PAS_chr2-1_0419_OG_M1_M9_misf_G4 => PAS_chr2-1_0419_OG_M1_M9_misf_G5  (endoplasmic reticulum)

11734. PAS chr2-1 0419 OG M1 M9 cycle accumulation
   PAS_chr2-1_0419_OG_M1_M9_misf => PAS_chr2-1_0419_OG_M1_M9_misf2  (endoplasmic reticulum)

11735. PAS chr2-1 0419 OG M1 M9 cycle accumulation sec acc kar2p complex
   90 ATP + 90 H2O + PAS_chr2-1_0419_OG_M1_M9_misf2 => 90 ADP + 90 Phosphate + 90 H+ + PAS_chr2-1_0419_OG_M1_M9_misfolding_acc  (endoplasmic reticulum)

11736. PAS_chr2-1_0422 folding into c
   PAS_chr2-1_0422_peptide => PAS_chr2-1_0422_folding  (cytoplasm)

11737. PAS_chr2-1_0422 Misfolding
   PAS_chr2-1_0422_folding => PAS_chr2-1_0422_misfolding  (cytoplasm)

11738. PAS_chr2-1_0422 Misfolding
   PAS_chr2-1_0422_misfolding => PAS_chr2-1_0422_subunit  (cytoplasm)

11739. r_PAS_chr2-1_0422_subunit_degradation
   227 H2O + 227 ATP + PAS_chr2-1_0422_subunit => 227 H+ + 227 Phosphate + 6 L-Glutamine + 19 L-Glutamate + 227 ADP + 3 L-Methionine + 9 L-Serine + 6 L-Alanine + 16 L-Aspartate + 10 Glycine + 5 L-Asparagine + 11 L-Arginine + 2 L-Tryptophan + 9 L-Phenylalanine + 15 L-Lysine + 11 L-Tyrosine + 5 L-Threonine + L-Cysteine + 17 L-Leucine + 6 L-Histidine + 10 L-Valine + 6 L-Proline + 9 L-Isoleucine  (cytoplasm)

11740. PAS_chr2-1_0423_Post_translation_PSTA_sec_RAC_complex
   PAS_chr2-1_0423_peptide => PAS_chr2-1_0423_translocate_1  (cytoplasm)

11741. PAS_chr2-1_0423_Post_translation_PSTA_sec_Ssa1_Ydj1_Snl1_complex
   H2O + ATP + PAS_chr2-1_0423_translocate_1 => H+ + Phosphate + ADP + PAS_chr2-1_0423_translocate_2  (cytoplasm)

11742. PAS_chr2-1_0423_Post_translation_PSTA_sec_SEC61SEC63C_complex
   PAS_chr2-1_0423_translocate_2 => PAS_chr2-1_0423_translocate_3  (cytoplasm)

11743. PAS_chr2-1_0424 folding into c
   PAS_chr2-1_0424_peptide => PAS_chr2-1_0424_folding  (cytoplasm)

11744. PAS_chr2-1_0424 Misfolding
   PAS_chr2-1_0424_folding => PAS_chr2-1_0424_misfolding  (cytoplasm)

11745. PAS_chr2-1_0424 Misfolding
   PAS_chr2-1_0424_misfolding => PAS_chr2-1_0424_subunit  (cytoplasm)

11746. r_PAS_chr2-1_0424_subunit_degradation
   1281 H2O + 1281 ATP + PAS_chr2-1_0424_subunit => 1281 H+ + 1281 Phosphate + 38 L-Glutamine + 67 L-Glutamate + 1281 ADP + 18 L-Methionine + 76 L-Serine + 40 L-Alanine + 55 L-Aspartate + 56 Glycine + 75 L-Asparagine + 42 L-Arginine + 11 L-Tryptophan + 50 L-Phenylalanine + 78 L-Lysine + 43 L-Tyrosine + 55 L-Threonine + 13 L-Cysteine + 90 L-Leucine + 26 L-Histidine + 55 L-Valine + 27 L-Proline + 72 L-Isoleucine  (cytoplasm)

11747. PAS_chr2-1_0437 folding into c
   PAS_chr2-1_0437_peptide => PAS_chr2-1_0437_folding  (cytoplasm)

11748. PAS_chr2-1_0437 Misfolding
   PAS_chr2-1_0437_folding => PAS_chr2-1_0437_misfolding  (cytoplasm)

11749. PAS_chr2-1_0437 Misfolding
   PAS_chr2-1_0437_misfolding => PAS_chr2-1_0437_subunit  (cytoplasm)

11750. r_PAS_chr2-1_0437_subunit_degradation
   432 H2O + 432 ATP + PAS_chr2-1_0437_subunit => 432 H+ + 432 Phosphate + 5 L-Glutamine + 17 L-Glutamate + 432 ADP + 6 L-Methionine + 26 L-Serine + 31 L-Alanine + 20 L-Aspartate + 29 Glycine + 15 L-Asparagine + 10 L-Arginine + 3 L-Tryptophan + 11 L-Phenylalanine + 25 L-Lysine + 11 L-Tyrosine + 26 L-Threonine + 2 L-Cysteine + 20 L-Leucine + 5 L-Histidine + 37 L-Valine + 12 L-Proline + 23 L-Isoleucine  (cytoplasm)

11751. PAS_chr2-1_0453 folding into c
   PAS_chr2-1_0453_peptide => PAS_chr2-1_0453_folding  (cytoplasm)

11752. PAS_chr2-1_0453 Misfolding
   PAS_chr2-1_0453_folding => PAS_chr2-1_0453_misfolding  (cytoplasm)

11753. PAS_chr2-1_0453 Misfolding
   PAS_chr2-1_0453_misfolding => PAS_chr2-1_0453_subunit  (cytoplasm)

11754. r_PAS_chr2-1_0453_subunit_degradation
   643 H2O + 643 ATP + PAS_chr2-1_0453_subunit => 643 H+ + 643 Phosphate + 17 L-Glutamine + 28 L-Glutamate + 643 ADP + 12 L-Methionine + 41 L-Serine + 45 L-Alanine + 29 L-Aspartate + 40 Glycine + 24 L-Asparagine + 10 L-Arginine + 8 L-Tryptophan + 20 L-Phenylalanine + 36 L-Lysine + 16 L-Tyrosine + 27 L-Threonine + 6 L-Cysteine + 33 L-Leucine + 5 L-Histidine + 35 L-Valine + 23 L-Proline + 41 L-Isoleucine  (cytoplasm)

11755. PAS_chr2-1_0454 signal peptide recognition
   PAS_chr2-1_0454_peptide => PAS_chr2-1_0454_translocate_1  (cytoplasm)

11756. PAS_chr2-1_0454 signal peptide recognition
   PAS_chr2-1_0454_translocate_1 => PAS_chr2-1_0454_translocate_2  (cytoplasm)

11757. Biding of PAS_chr2-1_0454-SRPC-SRC to the translocator SEC61C SRCPC and SRC dissociation
   2 H2O + 2 GTP + PAS_chr2-1_0454_translocate_2 => H+ + 2 Phosphate + 2 GDP + PAS_chr2-1_0454_translocate_3  (cytoplasm)

11758. Biding of PAS_chr2-1_0454-SRPC-SRC to the translocator SEC61C alternative SRCPC and SRC dissociation
   2 H2O + 2 GTP + PAS_chr2-1_0454_translocate_2 => H+ + 2 Phosphate + 2 GDP + PAS_chr2-1_0454_translocate_3  (cytoplasm)

11759. PAS_chr2-1_0466_Post_translation_PSTA_sec_RAC_complex
   PAS_chr2-1_0466_peptide => PAS_chr2-1_0466_translocate_1  (cytoplasm)

11760. PAS_chr2-1_0466_Post_translation_PSTA_sec_Ssa1_Ydj1_Snl1_complex
   H2O + ATP + PAS_chr2-1_0466_translocate_1 => H+ + Phosphate + ADP + PAS_chr2-1_0466_translocate_2  (cytoplasm)

11761. PAS_chr2-1_0466_Post_translation_PSTA_sec_SEC61SEC63C_complex
   PAS_chr2-1_0466_translocate_2 => PAS_chr2-1_0466_translocate_3  (cytoplasm)

11762. PAS_chr2-1_0466_ERNG_NG_OSTC_complex ER N-glycosylation
   (Glc)3(GlcNAc)2(Man)9(PP-Dol)1 + PAS_chr2-1_0466 => Dolichyl phosphate + PAS_chr2-1_0466_G3M9  (endoplasmic reticulum)

11763. PAS_chr2-1_0466_ERNG_FLI_NG_Cwh41p_complex ER Glycan trimming I
   H2O + PAS_chr2-1_0466_G3M9 => D-Glucose + PAS_chr2-1_0466_G2M9  (endoplasmic reticulum)

11764. PAS_chr2-1_0466_ERNG_FLII_NG_Rot2p_complex ER Glycan trimming II
   H2O + PAS_chr2-1_0466_G2M9 => D-Glucose + PAS_chr2-1_0466_G1M9  (endoplasmic reticulum)

11765. PAS_chr2-1_0466_ERNG_FLIII_NG_Rot2p_complex ER Glycan trimming III
   H2O + PAS_chr2-1_0466_G1M9 => D-Glucose + PAS_chr2-1_0466_M9  (endoplasmic reticulum)

11766. PAS_chr2-1_0466_ERNG_FLIV_NG_Mns1p_complex ER demanosylation I
   H2O + PAS_chr2-1_0466_M9 => D-Mannose + PAS_chr2-1_0466_M8  (endoplasmic reticulum)

11767. PAS_chr2-1_0466_M8_COPII_TransM_ERGL1B_sec_Sec12p_Sar1p_Sec23p_Sec24p_Bet1p_Bos1p_complex Pre budding complex forming for soluble proteins
   H2O + GTP + PAS_chr2-1_0466_M8 => Phosphate + H+ + GDP + PAS_chr2-1_0466_M8_COP_coated  (endoplasmic reticulum)

11768. PAS_chr2-1_0466_M8_COPII_TransM_ERGL1B_sec_Sec12p_Sar1p_Shl23p_Lst1p_Bet1p_Bos1p_complex Pre budding complex forming for soluble proteins
   H2O + GTP + PAS_chr2-1_0466_M8 => Phosphate + H+ + GDP + PAS_chr2-1_0466_M8_COP_coated  (endoplasmic reticulum)

11769. PAS chr2-1 0466 M9 ERAD misfold sec Kar2p complex
   17 ATP + 17 H2O + PAS_chr2-1_0466_M9 => 17 ADP + 17 Phosphate + 17 H+ + PAS_chr2-1_0466_M9_misf  (endoplasmic reticulum)

11770. PAS chr2-1 0466 M9 ERAD2B
   PAS_chr2-1_0466_M9_misf => PAS_chr2-1_0466_M9_misf_G1  (endoplasmic reticulum)

11771. PAS_chr2-1_0466_M9_ER demanosylation_s_ERAD3A_sec_Mns1p_complex
   H2O + PAS_chr2-1_0466_M9_misf_G1 => D-Mannose + PAS_chr2-1_0466_M9_misf_G2  (endoplasmic reticulum)

11772. PAS_chr2-1_0466_M9_ERNG_FL_NG_Htm1p_Pdi1P complex ER demanosylation
   H2O + PAS_chr2-1_0466_M9_misf_G2 => D-Mannose + PAS_chr2-1_0466_M9_misf_G3  (endoplasmic reticulum)

11773. PAS chr2-1 0466 M9 GPImisfoldII
   PAS_chr2-1_0466_M9_misf_G3 => PAS_chr2-1_0466_M9_misf_G4  (endoplasmic reticulum)

11774. PAS_chr2-1_0466_M9_Survaliancecplx formation of misfoled protein_Yos9p_Hrd3p_Hrd1p_Usa1p_Der1p
   PAS_chr2-1_0466_M9_misf_G4 => PAS_chr2-1_0466_M9_misf_G5  (endoplasmic reticulum)

11775. PAS chr2-1 0466 M9 cycle accumulation
   PAS_chr2-1_0466_M9_misf => PAS_chr2-1_0466_M9_misf2  (endoplasmic reticulum)

11776. PAS chr2-1 0466 M9 cycle accumulation sec acc kar2p complex
   170 ATP + 170 H2O + PAS_chr2-1_0466_M9_misf2 => 170 ADP + 170 Phosphate + 170 H+ + PAS_chr2-1_0466_M9_misfolding_acc  (endoplasmic reticulum)

11777. PAS_chr2-1_0472 folding into c
   PAS_chr2-1_0472_peptide => PAS_chr2-1_0472_folding  (cytoplasm)

11778. PAS_chr2-1_0472 Misfolding
   PAS_chr2-1_0472_folding => PAS_chr2-1_0472_misfolding  (cytoplasm)

11779. PAS_chr2-1_0472 Misfolding
   PAS_chr2-1_0472_misfolding => PAS_chr2-1_0472_subunit  (cytoplasm)

11780. r_PAS_chr2-1_0472_subunit_degradation
   455 H2O + 455 ATP + PAS_chr2-1_0472_subunit => 455 H+ + 455 Phosphate + 11 L-Glutamine + 19 L-Glutamate + 455 ADP + 3 L-Methionine + 21 L-Serine + 35 L-Alanine + 18 L-Aspartate + 41 Glycine + 12 L-Asparagine + 7 L-Arginine + 6 L-Tryptophan + 8 L-Phenylalanine + 25 L-Lysine + 12 L-Tyrosine + 17 L-Threonine + 6 L-Cysteine + 29 L-Leucine + 7 L-Histidine + 37 L-Valine + 14 L-Proline + 23 L-Isoleucine  (cytoplasm)

11781. PAS_chr2-1_0473 folding into c
   PAS_chr2-1_0473_peptide => PAS_chr2-1_0473_folding  (cytoplasm)

11782. PAS_chr2-1_0473 Misfolding
   PAS_chr2-1_0473_folding => PAS_chr2-1_0473_misfolding  (cytoplasm)

11783. PAS_chr2-1_0473 Misfolding
   PAS_chr2-1_0473_misfolding => PAS_chr2-1_0473_subunit  (cytoplasm)

11784. r_PAS_chr2-1_0473_subunit_degradation
   604 H2O + 604 ATP + PAS_chr2-1_0473_subunit => 604 H+ + 604 Phosphate + 28 L-Glutamine + 32 L-Glutamate + 604 ADP + 6 L-Methionine + 42 L-Serine + 14 L-Alanine + 27 L-Aspartate + 29 Glycine + 22 L-Asparagine + 17 L-Arginine + 2 L-Tryptophan + 12 L-Phenylalanine + 29 L-Lysine + 21 L-Tyrosine + 29 L-Threonine + 4 L-Cysteine + 58 L-Leucine + 9 L-Histidine + 30 L-Valine + 23 L-Proline + 32 L-Isoleucine  (cytoplasm)

11785. PAS_chr2-1_0478 folding into c
   PAS_chr2-1_0478_peptide => PAS_chr2-1_0478_folding  (cytoplasm)

11786. PAS_chr2-1_0478 Misfolding
   PAS_chr2-1_0478_folding => PAS_chr2-1_0478_misfolding  (cytoplasm)

11787. PAS_chr2-1_0478 Misfolding
   PAS_chr2-1_0478_misfolding => PAS_chr2-1_0478_subunit  (cytoplasm)

11788. r_PAS_chr2-1_0478_subunit_degradation
   201 H2O + 201 ATP + PAS_chr2-1_0478_subunit => 201 H+ + 201 Phosphate + 8 L-Glutamine + 10 L-Glutamate + 201 ADP + 2 L-Methionine + 9 L-Serine + 13 L-Alanine + 11 L-Aspartate + 17 Glycine + 2 L-Asparagine + 10 L-Arginine + 4 L-Phenylalanine + 10 L-Lysine + 4 L-Tyrosine + 11 L-Threonine + 11 L-Leucine + 2 L-Histidine + 14 L-Valine + 5 L-Proline + 13 L-Isoleucine  (cytoplasm)

11789. PAS_chr2-1_0487 folding into c
   PAS_chr2-1_0487_peptide => PAS_chr2-1_0487_folding  (cytoplasm)

11790. PAS_chr2-1_0487 Misfolding
   PAS_chr2-1_0487_folding => PAS_chr2-1_0487_misfolding  (cytoplasm)

11791. PAS_chr2-1_0487 Misfolding
   PAS_chr2-1_0487_misfolding => PAS_chr2-1_0487_subunit  (cytoplasm)

11792. r_PAS_chr2-1_0487_subunit_degradation
   859 H2O + 859 ATP + PAS_chr2-1_0487_subunit => 859 H+ + 859 Phosphate + 26 L-Glutamine + 38 L-Glutamate + 859 ADP + 10 L-Methionine + 55 L-Serine + 26 L-Alanine + 51 L-Aspartate + 34 Glycine + 21 L-Asparagine + 26 L-Arginine + 13 L-Tryptophan + 39 L-Phenylalanine + 50 L-Lysine + 34 L-Tyrosine + 38 L-Threonine + 10 L-Cysteine + 64 L-Leucine + 15 L-Histidine + 41 L-Valine + 33 L-Proline + 38 L-Isoleucine  (cytoplasm)

11793. PAS_chr2-1_0489_Post_translation_PSTA_sec_RAC_complex
   PAS_chr2-1_0489_peptide => PAS_chr2-1_0489_translocate_1  (cytoplasm)

11794. PAS_chr2-1_0489_Post_translation_PSTA_sec_Ssa1_Ydj1_Snl1_complex
   H2O + ATP + PAS_chr2-1_0489_translocate_1 => H+ + Phosphate + ADP + PAS_chr2-1_0489_translocate_2  (cytoplasm)

11795. PAS_chr2-1_0489_Post_translation_PSTA_sec_SEC61SEC63C_complex
   PAS_chr2-1_0489_translocate_2 => PAS_chr2-1_0489_translocate_3  (cytoplasm)

11796. PAS_chr2-1_0489_OG_EROG_Pmt2p_Pmt5p_Pmt1p_Pmt6p_Pmt4p_complex ER O-glycosylation
   Dolichyl phosphate D-mannose + PAS_chr2-1_0489 => Dolichyl phosphate + PAS_chr2-1_0489_OG_M1  (endoplasmic reticulum)

11797. PAS_chr2-1_0489_OG_M1_ERNG_NG_OSTC_complex ER N-glycosylation
   (Glc)3(GlcNAc)2(Man)9(PP-Dol)1 + PAS_chr2-1_0489_OG_M1 => Dolichyl phosphate + PAS_chr2-1_0489_OG_M1_G3M9  (endoplasmic reticulum)

11798. PAS_chr2-1_0489_OG_M1_ERNG_FLI_NG_Cwh41p_complex ER Glycan trimming I
   H2O + PAS_chr2-1_0489_OG_M1_G3M9 => D-Glucose + PAS_chr2-1_0489_OG_M1_G2M9  (endoplasmic reticulum)

11799. PAS_chr2-1_0489_OG_M1_ERNG_FLII_NG_Rot2p_complex ER Glycan trimming II
   H2O + PAS_chr2-1_0489_OG_M1_G2M9 => D-Glucose + PAS_chr2-1_0489_OG_M1_G1M9  (endoplasmic reticulum)

11800. PAS_chr2-1_0489_OG_M1_ERNG_FLIII_NG_Rot2p_complex ER Glycan trimming III
   H2O + PAS_chr2-1_0489_OG_M1_G1M9 => D-Glucose + PAS_chr2-1_0489_OG_M1_M9  (endoplasmic reticulum)

11801. PAS_chr2-1_0489_OG_M1_ERNG_FLIV_NG_Mns1p_complex ER demanosylation I
   H2O + PAS_chr2-1_0489_OG_M1_M9 => D-Mannose + PAS_chr2-1_0489_OG_M1_M8  (endoplasmic reticulum)

11802. PAS_chr2-1_0489_OG_M1_M8_COPII_TransM_ERGL1B_sec_Sec12p_Sar1p_Sec23p_Sec24p_Bet1p_Bos1p_complex Pre budding complex forming for soluble proteins
   H2O + GTP + PAS_chr2-1_0489_OG_M1_M8 => Phosphate + H+ + GDP + PAS_chr2-1_0489_OG_M1_M8_COP_coated  (endoplasmic reticulum)

11803. PAS_chr2-1_0489_OG_M1_M8_COPII_TransM_ERGL1B_sec_Sec12p_Sar1p_Shl23p_Lst1p_Bet1p_Bos1p_complex Pre budding complex forming for soluble proteins
   H2O + GTP + PAS_chr2-1_0489_OG_M1_M8 => Phosphate + H+ + GDP + PAS_chr2-1_0489_OG_M1_M8_COP_coated  (endoplasmic reticulum)

11804. PAS chr2-1 0489 OG M1 M9 ERAD misfold sec Kar2p complex
   14 ATP + 14 H2O + PAS_chr2-1_0489_OG_M1_M9 => 14 ADP + 14 Phosphate + 14 H+ + PAS_chr2-1_0489_OG_M1_M9_misf  (endoplasmic reticulum)

11805. PAS chr2-1 0489 OG M1 M9 ERAD2B
   PAS_chr2-1_0489_OG_M1_M9_misf => PAS_chr2-1_0489_OG_M1_M9_misf_G1  (endoplasmic reticulum)

11806. PAS_chr2-1_0489_OG_M1_M9_ER demanosylation_s_ERAD3A_sec_Mns1p_complex
   H2O + PAS_chr2-1_0489_OG_M1_M9_misf_G1 => D-Mannose + PAS_chr2-1_0489_OG_M1_M9_misf_G2  (endoplasmic reticulum)

11807. PAS_chr2-1_0489_OG_M1_M9_ERNG_FL_NG_Htm1p_Pdi1P complex ER demanosylation
   H2O + PAS_chr2-1_0489_OG_M1_M9_misf_G2 => D-Mannose + PAS_chr2-1_0489_OG_M1_M9_misf_G3  (endoplasmic reticulum)

11808. PAS chr2-1 0489 OG M1 M9 GPImisfoldII
   PAS_chr2-1_0489_OG_M1_M9_misf_G3 => PAS_chr2-1_0489_OG_M1_M9_misf_G4  (endoplasmic reticulum)

11809. PAS_chr2-1_0489_OG_M1_M9_Survaliancecplx formation of misfoled protein_Yos9p_Hrd3p_Hrd1p_Usa1p_Der1p
   PAS_chr2-1_0489_OG_M1_M9_misf_G4 => PAS_chr2-1_0489_OG_M1_M9_misf_G5  (endoplasmic reticulum)

11810. PAS chr2-1 0489 OG M1 M9 cycle accumulation
   PAS_chr2-1_0489_OG_M1_M9_misf => PAS_chr2-1_0489_OG_M1_M9_misf2  (endoplasmic reticulum)

11811. PAS chr2-1 0489 OG M1 M9 cycle accumulation sec acc kar2p complex
   140 ATP + 140 H2O + PAS_chr2-1_0489_OG_M1_M9_misf2 => 140 ADP + 140 Phosphate + 140 H+ + PAS_chr2-1_0489_OG_M1_M9_misfolding_acc  (endoplasmic reticulum)

11812. PAS_chr2-1_0498_Post_translation_PSTA_sec_RAC_complex
   PAS_chr2-1_0498_peptide => PAS_chr2-1_0498_translocate_1  (cytoplasm)

11813. PAS_chr2-1_0498_Post_translation_PSTA_sec_Ssa1_Ydj1_Snl1_complex
   H2O + ATP + PAS_chr2-1_0498_translocate_1 => H+ + Phosphate + ADP + PAS_chr2-1_0498_translocate_2  (cytoplasm)

11814. PAS_chr2-1_0498_Post_translation_PSTA_sec_SEC61SEC63C_complex
   PAS_chr2-1_0498_translocate_2 => PAS_chr2-1_0498_translocate_3  (cytoplasm)

11815. PAS_chr2-1_0498_ERNG_NG_OSTC_complex ER N-glycosylation
   (Glc)3(GlcNAc)2(Man)9(PP-Dol)1 + PAS_chr2-1_0498 => Dolichyl phosphate + PAS_chr2-1_0498_G3M9  (endoplasmic reticulum)

11816. PAS_chr2-1_0498_ERNG_FLI_NG_Cwh41p_complex ER Glycan trimming I
   H2O + PAS_chr2-1_0498_G3M9 => D-Glucose + PAS_chr2-1_0498_G2M9  (endoplasmic reticulum)

11817. PAS_chr2-1_0498_ERNG_FLII_NG_Rot2p_complex ER Glycan trimming II
   H2O + PAS_chr2-1_0498_G2M9 => D-Glucose + PAS_chr2-1_0498_G1M9  (endoplasmic reticulum)

11818. PAS_chr2-1_0498_ERNG_FLIII_NG_Rot2p_complex ER Glycan trimming III
   H2O + PAS_chr2-1_0498_G1M9 => D-Glucose + PAS_chr2-1_0498_M9  (endoplasmic reticulum)

11819. PAS_chr2-1_0498_ERNG_FLIV_NG_Mns1p_complex ER demanosylation I
   H2O + PAS_chr2-1_0498_M9 => D-Mannose + PAS_chr2-1_0498_M8  (endoplasmic reticulum)

11820. PAS_chr2-1_0498_M8_COPII_TransM_ERGL1B_sec_Sec12p_Sar1p_Sec23p_Sec24p_Bet1p_Bos1p_complex Pre budding complex forming for soluble proteins
   H2O + GTP + PAS_chr2-1_0498_M8 => Phosphate + H+ + GDP + PAS_chr2-1_0498_M8_COP_coated  (endoplasmic reticulum)

11821. PAS_chr2-1_0498_M8_COPII_TransM_ERGL1B_sec_Sec12p_Sar1p_Shl23p_Lst1p_Bet1p_Bos1p_complex Pre budding complex forming for soluble proteins
   H2O + GTP + PAS_chr2-1_0498_M8 => Phosphate + H+ + GDP + PAS_chr2-1_0498_M8_COP_coated  (endoplasmic reticulum)

11822. PAS chr2-1 0498 M9 ERAD misfold sec Kar2p complex
   14 ATP + 14 H2O + PAS_chr2-1_0498_M9 => 14 ADP + 14 Phosphate + 14 H+ + PAS_chr2-1_0498_M9_misf  (endoplasmic reticulum)

11823. PAS chr2-1 0498 M9 ERAD2B
   PAS_chr2-1_0498_M9_misf => PAS_chr2-1_0498_M9_misf_G1  (endoplasmic reticulum)

11824. PAS_chr2-1_0498_M9_ER demanosylation_s_ERAD3A_sec_Mns1p_complex
   H2O + PAS_chr2-1_0498_M9_misf_G1 => D-Mannose + PAS_chr2-1_0498_M9_misf_G2  (endoplasmic reticulum)

11825. PAS_chr2-1_0498_M9_ERNG_FL_NG_Htm1p_Pdi1P complex ER demanosylation
   H2O + PAS_chr2-1_0498_M9_misf_G2 => D-Mannose + PAS_chr2-1_0498_M9_misf_G3  (endoplasmic reticulum)

11826. PAS chr2-1 0498 M9 GPImisfoldII
   PAS_chr2-1_0498_M9_misf_G3 => PAS_chr2-1_0498_M9_misf_G4  (endoplasmic reticulum)

11827. PAS chr2-1 0498 M9 sec Ubc6p Ubc7p Hrd1p Hrd3p Der1p complex
   PAS_chr2-1_0498_M9_misf_G4 => PAS_chr2-1_0498_M9_misf_G5  (endoplasmic reticulum)

11828. PAS chr2-1 0498 M9 ERADM2 sec Ubc6p Ubc7p Doa10p complex
   PAS_chr2-1_0498_M9_misf_G4 => PAS_chr2-1_0498_M9_misf_G5  (endoplasmic reticulum)

11829. PAS chr2-1 0498 M9 cycle accumulation
   PAS_chr2-1_0498_M9_misf => PAS_chr2-1_0498_M9_misf2  (endoplasmic reticulum)

11830. PAS chr2-1 0498 M9 cycle accumulation sec acc kar2p complex
   140 ATP + 140 H2O + PAS_chr2-1_0498_M9_misf2 => 140 ADP + 140 Phosphate + 140 H+ + PAS_chr2-1_0498_M9_misfolding_acc  (endoplasmic reticulum)

11831. PAS_chr2-1_0533 folding into c
   PAS_chr2-1_0533_peptide => PAS_chr2-1_0533_folding  (cytoplasm)

11832. PAS_chr2-1_0533 Misfolding
   PAS_chr2-1_0533_folding => PAS_chr2-1_0533_misfolding  (cytoplasm)

11833. PAS_chr2-1_0533 Misfolding
   PAS_chr2-1_0533_misfolding => PAS_chr2-1_0533_subunit  (cytoplasm)

11834. r_PAS_chr2-1_0533_subunit_degradation
   344 H2O + 344 ATP + PAS_chr2-1_0533_subunit => 344 H+ + 344 Phosphate + 11 L-Glutamine + 12 L-Glutamate + 344 ADP + 5 L-Methionine + 20 L-Serine + 12 L-Alanine + 19 L-Aspartate + 11 Glycine + 9 L-Asparagine + 10 L-Arginine + L-Tryptophan + 13 L-Phenylalanine + 21 L-Lysine + 11 L-Tyrosine + 21 L-Threonine + 2 L-Cysteine + 25 L-Leucine + 6 L-Histidine + 15 L-Valine + 15 L-Proline + 27 L-Isoleucine  (cytoplasm)

11835. PAS_chr2-1_0543 folding into c
   PAS_chr2-1_0543_peptide => PAS_chr2-1_0543_folding  (cytoplasm)

11836. PAS_chr2-1_0543 Misfolding
   PAS_chr2-1_0543_folding => PAS_chr2-1_0543_misfolding  (cytoplasm)

11837. PAS_chr2-1_0543 Misfolding
   PAS_chr2-1_0543_misfolding => PAS_chr2-1_0543_subunit  (cytoplasm)

11838. r_PAS_chr2-1_0543_subunit_degradation
   361 H2O + 361 ATP + PAS_chr2-1_0543_subunit => 361 H+ + 361 Phosphate + 12 L-Glutamine + 19 L-Glutamate + 361 ADP + 6 L-Methionine + 17 L-Serine + 16 L-Alanine + 13 L-Aspartate + 26 Glycine + 9 L-Asparagine + 17 L-Arginine + 16 L-Phenylalanine + 25 L-Lysine + 7 L-Tyrosine + 17 L-Threonine + 3 L-Cysteine + 23 L-Leucine + 3 L-Histidine + 25 L-Valine + 11 L-Proline + 14 L-Isoleucine  (cytoplasm)

11839. PAS_chr2-1_0547 folding into c
   PAS_chr2-1_0547_peptide => PAS_chr2-1_0547_folding  (cytoplasm)

11840. PAS_chr2-1_0547 Misfolding
   PAS_chr2-1_0547_folding => PAS_chr2-1_0547_misfolding  (cytoplasm)

11841. PAS_chr2-1_0547 Misfolding
   PAS_chr2-1_0547_misfolding => PAS_chr2-1_0547_subunit  (cytoplasm)

11842. r_PAS_chr2-1_0547_subunit_degradation
   457 H2O + 457 ATP + PAS_chr2-1_0547_subunit => 457 H+ + 457 Phosphate + 14 L-Glutamine + 23 L-Glutamate + 457 ADP + 4 L-Methionine + 32 L-Serine + 26 L-Alanine + 26 L-Aspartate + 35 Glycine + 17 L-Asparagine + 14 L-Arginine + 3 L-Tryptophan + 10 L-Phenylalanine + 30 L-Lysine + 7 L-Tyrosine + 8 L-Threonine + 6 L-Cysteine + 33 L-Leucine + 4 L-Histidine + 23 L-Valine + 8 L-Proline + 30 L-Isoleucine  (cytoplasm)

11843. PAS_chr2-1_0549_Post_translation_PSTA_sec_RAC_complex
   PAS_chr2-1_0549_peptide => PAS_chr2-1_0549_translocate_1  (cytoplasm)

11844. PAS_chr2-1_0549_Post_translation_PSTA_sec_Ssa1_Ydj1_Snl1_complex
   H2O + ATP + PAS_chr2-1_0549_translocate_1 => H+ + Phosphate + ADP + PAS_chr2-1_0549_translocate_2  (cytoplasm)

11845. PAS_chr2-1_0549_Post_translation_PSTA_sec_SEC61SEC63C_complex
   PAS_chr2-1_0549_translocate_2 => PAS_chr2-1_0549_translocate_3  (cytoplasm)

11846. PAS_chr2-1_0549_ERNG_NG_OSTC_complex ER N-glycosylation
   (Glc)3(GlcNAc)2(Man)9(PP-Dol)1 + PAS_chr2-1_0549 => Dolichyl phosphate + PAS_chr2-1_0549_G3M9  (endoplasmic reticulum)

11847. PAS_chr2-1_0549_ERNG_FLI_NG_Cwh41p_complex ER Glycan trimming I
   H2O + PAS_chr2-1_0549_G3M9 => D-Glucose + PAS_chr2-1_0549_G2M9  (endoplasmic reticulum)

11848. PAS_chr2-1_0549_ERNG_FLII_NG_Rot2p_complex ER Glycan trimming II
   H2O + PAS_chr2-1_0549_G2M9 => D-Glucose + PAS_chr2-1_0549_G1M9  (endoplasmic reticulum)

11849. PAS_chr2-1_0549_ERNG_FLIII_NG_Rot2p_complex ER Glycan trimming III
   H2O + PAS_chr2-1_0549_G1M9 => D-Glucose + PAS_chr2-1_0549_M9  (endoplasmic reticulum)

11850. PAS_chr2-1_0549_ERNG_FLIV_NG_Mns1p_complex ER demanosylation I
   H2O + PAS_chr2-1_0549_M9 => D-Mannose + PAS_chr2-1_0549_M8  (endoplasmic reticulum)

11851. PAS_chr2-1_0549_M8_COPII_TransM_ERGL1B_sec_Sec12p_Sar1p_Sec23p_Sec24p_Bet1p_Bos1p_complex Pre budding complex forming for soluble proteins
   H2O + GTP + PAS_chr2-1_0549_M8 => Phosphate + H+ + GDP + PAS_chr2-1_0549_M8_COP_coated  (endoplasmic reticulum)

11852. PAS_chr2-1_0549_M8_COPII_TransM_ERGL1B_sec_Sec12p_Sar1p_Shl23p_Lst1p_Bet1p_Bos1p_complex Pre budding complex forming for soluble proteins
   H2O + GTP + PAS_chr2-1_0549_M8 => Phosphate + H+ + GDP + PAS_chr2-1_0549_M8_COP_coated  (endoplasmic reticulum)

11853. PAS chr2-1 0549 M9 ERAD misfold sec Kar2p complex
   14 ATP + 14 H2O + PAS_chr2-1_0549_M9 => 14 ADP + 14 Phosphate + 14 H+ + PAS_chr2-1_0549_M9_misf  (endoplasmic reticulum)

11854. PAS chr2-1 0549 M9 ERAD2B
   PAS_chr2-1_0549_M9_misf => PAS_chr2-1_0549_M9_misf_G1  (endoplasmic reticulum)

11855. PAS_chr2-1_0549_M9_ER demanosylation_s_ERAD3A_sec_Mns1p_complex
   H2O + PAS_chr2-1_0549_M9_misf_G1 => D-Mannose + PAS_chr2-1_0549_M9_misf_G2  (endoplasmic reticulum)

11856. PAS_chr2-1_0549_M9_ERNG_FL_NG_Htm1p_Pdi1P complex ER demanosylation
   H2O + PAS_chr2-1_0549_M9_misf_G2 => D-Mannose + PAS_chr2-1_0549_M9_misf_G3  (endoplasmic reticulum)

11857. PAS chr2-1 0549 M9 GPImisfoldII
   PAS_chr2-1_0549_M9_misf_G3 => PAS_chr2-1_0549_M9_misf_G4  (endoplasmic reticulum)

11858. PAS chr2-1 0549 M9 sec Ubc6p Ubc7p Hrd1p Hrd3p Der1p complex
   PAS_chr2-1_0549_M9_misf_G4 => PAS_chr2-1_0549_M9_misf_G5  (endoplasmic reticulum)

11859. PAS chr2-1 0549 M9 ERADM2 sec Ubc6p Ubc7p Doa10p complex
   PAS_chr2-1_0549_M9_misf_G4 => PAS_chr2-1_0549_M9_misf_G5  (endoplasmic reticulum)

11860. PAS chr2-1 0549 M9 cycle accumulation
   PAS_chr2-1_0549_M9_misf => PAS_chr2-1_0549_M9_misf2  (endoplasmic reticulum)

11861. PAS chr2-1 0549 M9 cycle accumulation sec acc kar2p complex
   140 ATP + 140 H2O + PAS_chr2-1_0549_M9_misf2 => 140 ADP + 140 Phosphate + 140 H+ + PAS_chr2-1_0549_M9_misfolding_acc  (endoplasmic reticulum)

11862. PAS_chr2-1_0557 folding into c
   PAS_chr2-1_0557_peptide => PAS_chr2-1_0557_folding  (cytoplasm)

11863. PAS_chr2-1_0557 Misfolding
   PAS_chr2-1_0557_folding => PAS_chr2-1_0557_misfolding  (cytoplasm)

11864. PAS_chr2-1_0557 Misfolding
   PAS_chr2-1_0557_misfolding => PAS_chr2-1_0557_subunit  (cytoplasm)

11865. r_PAS_chr2-1_0557_subunit_degradation
   3142 H2O + 3142 ATP + PAS_chr2-1_0557_subunit => 3142 H+ + 3142 Phosphate + 112 L-Glutamine + 162 L-Glutamate + 3142 ADP + 65 L-Methionine + 183 L-Serine + 170 L-Alanine + 123 L-Aspartate + 94 Glycine + 119 L-Asparagine + 133 L-Arginine + 37 L-Tryptophan + 80 L-Phenylalanine + 136 L-Lysine + 89 L-Tyrosine + 118 L-Threonine + 28 L-Cysteine + 305 L-Leucine + 58 L-Histidine + 137 L-Valine + 97 L-Proline + 172 L-Isoleucine  (cytoplasm)

11866. PAS_chr2-1_0573 folding into c
   PAS_chr2-1_0573_peptide => PAS_chr2-1_0573_folding  (cytoplasm)

11867. PAS_chr2-1_0573 Misfolding
   PAS_chr2-1_0573_folding => PAS_chr2-1_0573_misfolding  (cytoplasm)

11868. PAS_chr2-1_0573 Misfolding
   PAS_chr2-1_0573_misfolding => PAS_chr2-1_0573_subunit  (cytoplasm)

11869. r_PAS_chr2-1_0573_subunit_degradation
   365 H2O + 365 ATP + PAS_chr2-1_0573_subunit => 365 H+ + 365 Phosphate + 16 L-Glutamine + 21 L-Glutamate + 365 ADP + 5 L-Methionine + 13 L-Serine + 15 L-Alanine + 16 L-Aspartate + 22 Glycine + 17 L-Asparagine + 15 L-Arginine + 8 L-Tryptophan + 9 L-Phenylalanine + 18 L-Lysine + 10 L-Tyrosine + 10 L-Threonine + 2 L-Cysteine + 24 L-Leucine + 8 L-Histidine + 21 L-Valine + 15 L-Proline + 17 L-Isoleucine  (cytoplasm)

11870. PAS_chr2-1_0577 folding into c
   PAS_chr2-1_0577_peptide => PAS_chr2-1_0577_folding  (cytoplasm)

11871. PAS_chr2-1_0577 Misfolding
   PAS_chr2-1_0577_folding => PAS_chr2-1_0577_misfolding  (cytoplasm)

11872. PAS_chr2-1_0577 Misfolding
   PAS_chr2-1_0577_misfolding => PAS_chr2-1_0577_subunit  (cytoplasm)

11873. r_PAS_chr2-1_0577_subunit_degradation
   388 H2O + 388 ATP + PAS_chr2-1_0577_subunit => 388 H+ + 388 Phosphate + 13 L-Glutamine + 27 L-Glutamate + 388 ADP + 10 L-Methionine + 15 L-Serine + 21 L-Alanine + 21 L-Aspartate + 19 Glycine + 6 L-Asparagine + 10 L-Arginine + 2 L-Tryptophan + 13 L-Phenylalanine + 22 L-Lysine + 15 L-Tyrosine + 17 L-Threonine + 4 L-Cysteine + 34 L-Leucine + 5 L-Histidine + 19 L-Valine + 11 L-Proline + 16 L-Isoleucine  (cytoplasm)

11874. PAS_chr2-1_0580 signal peptide recognition
   PAS_chr2-1_0580_peptide => PAS_chr2-1_0580_translocate_1  (cytoplasm)

11875. PAS_chr2-1_0580 signal peptide recognition
   PAS_chr2-1_0580_translocate_1 => PAS_chr2-1_0580_translocate_2  (cytoplasm)

11876. Biding of PAS_chr2-1_0580-SRPC-SRC to the translocator SEC61C SRCPC and SRC dissociation
   2 H2O + 2 GTP + PAS_chr2-1_0580_translocate_2 => H+ + 2 Phosphate + 2 GDP + PAS_chr2-1_0580_translocate_3  (cytoplasm)

11877. Biding of PAS_chr2-1_0580-SRPC-SRC to the translocator SEC61C alternative SRCPC and SRC dissociation
   2 H2O + 2 GTP + PAS_chr2-1_0580_translocate_2 => H+ + 2 Phosphate + 2 GDP + PAS_chr2-1_0580_translocate_3  (cytoplasm)

11878. PAS_chr2-1_0580_ERNG_NG_OSTC_complex ER N-glycosylation
   2 (Glc)3(GlcNAc)2(Man)9(PP-Dol)1 + PAS_chr2-1_0580 => 2 Dolichyl phosphate + PAS_chr2-1_0580_G3M9  (endoplasmic reticulum)

11879. PAS_chr2-1_0580_ERNG_FLI_NG_Cwh41p_complex ER Glycan trimming I
   2 H2O + PAS_chr2-1_0580_G3M9 => 2 D-Glucose + PAS_chr2-1_0580_G2M9  (endoplasmic reticulum)

11880. PAS_chr2-1_0580_ERNG_FLII_NG_Rot2p_complex ER Glycan trimming II
   2 H2O + PAS_chr2-1_0580_G2M9 => 2 D-Glucose + PAS_chr2-1_0580_G1M9  (endoplasmic reticulum)

11881. PAS_chr2-1_0580_ERNG_FLIII_NG_Rot2p_complex ER Glycan trimming III
   2 H2O + PAS_chr2-1_0580_G1M9 => 2 D-Glucose + PAS_chr2-1_0580_M9  (endoplasmic reticulum)

11882. PAS_chr2-1_0580_ERNG_FLIV_NG_Mns1p_complex ER demanosylation I
   2 H2O + PAS_chr2-1_0580_M9 => 2 D-Mannose + PAS_chr2-1_0580_M8  (endoplasmic reticulum)

11883. PAS_chr2-1_0580_M8_s_COPII_normal_ERGL1A_sec_Sec12p_Sar1p_Sec23p_Sec24p_Erv29p_Bet1p_Bos1p_complex Pre budding complex forming for soluble proteins
   H2O + GTP + PAS_chr2-1_0580_M8 => Phosphate + H+ + GDP + PAS_chr2-1_0580_M8_COP_coated  (endoplasmic reticulum)

11884. PAS_chr2-1_0580_M8_s_COPII_normal_ERGL1A_sec_Sec12p_Sar1p_Shl23p_Lst1p_Erv29p_Bet1p_Bos1p_complex Pre budding complex forming for soluble proteins
   H2O + GTP + PAS_chr2-1_0580_M8 => Phosphate + H+ + GDP + PAS_chr2-1_0580_M8_COP_coated  (endoplasmic reticulum)

11885. PAS chr2-1 0580 M9 ERAD misfold sec Kar2p complex
   11 ATP + 11 H2O + PAS_chr2-1_0580_M9 => 11 ADP + 11 Phosphate + 11 H+ + PAS_chr2-1_0580_M9_misf  (endoplasmic reticulum)

11886. PAS chr2-1 0580 M9 ERAD2B
   PAS_chr2-1_0580_M9_misf => PAS_chr2-1_0580_M9_misf_G1  (endoplasmic reticulum)

11887. PAS_chr2-1_0580_M9_ER demanosylation_s_ERAD3A_sec_Mns1p_complex
   2 H2O + PAS_chr2-1_0580_M9_misf_G1 => 2 D-Mannose + PAS_chr2-1_0580_M9_misf_G2  (endoplasmic reticulum)

11888. PAS_chr2-1_0580_M9_ERNG_FL_NG_Htm1p_Pdi1P complex ER demanosylation
   2 H2O + PAS_chr2-1_0580_M9_misf_G2 => 2 D-Mannose + PAS_chr2-1_0580_M9_misf_G3  (endoplasmic reticulum)

11889. PAS chr2-1 0580 M9 GPImisfoldII
   PAS_chr2-1_0580_M9_misf_G3 => PAS_chr2-1_0580_M9_misf_G4  (endoplasmic reticulum)

11890. PAS_chr2-1_0580_M9_Survaliancecplx formation of misfoled protein_Yos9p_Hrd3p_Hrd1p_Usa1p_Der1p
   PAS_chr2-1_0580_M9_misf_G4 => PAS_chr2-1_0580_M9_misf_G5  (endoplasmic reticulum)

11891. PAS chr2-1 0580 M9 cycle accumulation
   PAS_chr2-1_0580_M9_misf => PAS_chr2-1_0580_M9_misf2  (endoplasmic reticulum)

11892. PAS chr2-1 0580 M9 cycle accumulation sec acc kar2p complex
   110 ATP + 110 H2O + PAS_chr2-1_0580_M9_misf2 => 110 ADP + 110 Phosphate + 110 H+ + PAS_chr2-1_0580_M9_misfolding_acc  (endoplasmic reticulum)

11893. PAS_chr2-1_0593 folding into c
   PAS_chr2-1_0593_peptide => PAS_chr2-1_0593_folding  (cytoplasm)

11894. PAS_chr2-1_0593 Misfolding
   PAS_chr2-1_0593_folding => PAS_chr2-1_0593_misfolding  (cytoplasm)

11895. PAS_chr2-1_0593 Misfolding
   PAS_chr2-1_0593_misfolding => PAS_chr2-1_0593_subunit  (cytoplasm)

11896. r_PAS_chr2-1_0593_subunit_degradation
   468 H2O + 468 ATP + PAS_chr2-1_0593_subunit => 468 H+ + 468 Phosphate + 15 L-Glutamine + 20 L-Glutamate + 468 ADP + 7 L-Methionine + 20 L-Serine + 25 L-Alanine + 21 L-Aspartate + 18 Glycine + 16 L-Asparagine + 5 L-Arginine + 3 L-Tryptophan + 19 L-Phenylalanine + 31 L-Lysine + 9 L-Tyrosine + 26 L-Threonine + 4 L-Cysteine + 36 L-Leucine + 13 L-Histidine + 27 L-Valine + 23 L-Proline + 23 L-Isoleucine  (cytoplasm)

11897. PAS_chr2-1_0612 folding into c
   PAS_chr2-1_0612_peptide => PAS_chr2-1_0612_folding  (cytoplasm)

11898. PAS_chr2-1_0612 Misfolding
   PAS_chr2-1_0612_folding => PAS_chr2-1_0612_misfolding  (cytoplasm)

11899. PAS_chr2-1_0612 Misfolding
   PAS_chr2-1_0612_misfolding => PAS_chr2-1_0612_subunit  (cytoplasm)

11900. r_PAS_chr2-1_0612_subunit_degradation
   79 H2O + 79 ATP + PAS_chr2-1_0612_subunit => 79 H+ + 79 Phosphate + 2 L-Glutamine + 3 L-Glutamate + 79 ADP + 2 L-Methionine + 8 L-Serine + 6 L-Alanine + 3 L-Aspartate + 4 Glycine + 2 L-Asparagine + 5 L-Arginine + L-Tryptophan + 2 L-Phenylalanine + 7 L-Lysine + L-Tyrosine + 3 L-Threonine + 4 L-Leucine + 4 L-Valine + 5 L-Isoleucine  (cytoplasm)

11901. PAS_chr2-1_0615 folding into c
   PAS_chr2-1_0615_peptide => PAS_chr2-1_0615_folding  (cytoplasm)

11902. PAS_chr2-1_0615 Misfolding
   PAS_chr2-1_0615_folding => PAS_chr2-1_0615_misfolding  (cytoplasm)

11903. PAS_chr2-1_0615 Misfolding
   PAS_chr2-1_0615_misfolding => PAS_chr2-1_0615_subunit  (cytoplasm)

11904. r_PAS_chr2-1_0615_subunit_degradation
   426 H2O + 426 ATP + PAS_chr2-1_0615_subunit => 426 H+ + 426 Phosphate + 17 L-Glutamine + 15 L-Glutamate + 426 ADP + 10 L-Methionine + 18 L-Serine + 21 L-Alanine + 16 L-Aspartate + 17 Glycine + 25 L-Asparagine + 18 L-Arginine + 2 L-Tryptophan + 17 L-Phenylalanine + 29 L-Lysine + 6 L-Tyrosine + 13 L-Threonine + 3 L-Cysteine + 32 L-Leucine + 4 L-Histidine + 25 L-Valine + 19 L-Proline + 22 L-Isoleucine  (cytoplasm)

11905. PAS_chr2-1_0626 folding into c
   PAS_chr2-1_0626_peptide => PAS_chr2-1_0626_folding  (cytoplasm)

11906. PAS_chr2-1_0626 Misfolding
   PAS_chr2-1_0626_folding => PAS_chr2-1_0626_misfolding  (cytoplasm)

11907. PAS_chr2-1_0626 Misfolding
   PAS_chr2-1_0626_misfolding => PAS_chr2-1_0626_subunit  (cytoplasm)

11908. r_PAS_chr2-1_0626_subunit_degradation
   904 H2O + 904 ATP + PAS_chr2-1_0626_subunit => 904 H+ + 904 Phosphate + 26 L-Glutamine + 45 L-Glutamate + 904 ADP + 15 L-Methionine + 55 L-Serine + 42 L-Alanine + 45 L-Aspartate + 47 Glycine + 30 L-Asparagine + 31 L-Arginine + 3 L-Tryptophan + 31 L-Phenylalanine + 46 L-Lysine + 17 L-Tyrosine + 35 L-Threonine + 11 L-Cysteine + 66 L-Leucine + 21 L-Histidine + 52 L-Valine + 27 L-Proline + 52 L-Isoleucine  (cytoplasm)

11909. PAS_chr2-1_0628 folding into c
   PAS_chr2-1_0628_peptide => PAS_chr2-1_0628_folding  (cytoplasm)

11910. PAS_chr2-1_0628 Misfolding
   PAS_chr2-1_0628_folding => PAS_chr2-1_0628_misfolding  (cytoplasm)

11911. PAS_chr2-1_0628 Misfolding
   PAS_chr2-1_0628_misfolding => PAS_chr2-1_0628_subunit  (cytoplasm)

11912. r_PAS_chr2-1_0628_subunit_degradation
   445 H2O + 445 ATP + PAS_chr2-1_0628_subunit => 445 H+ + 445 Phosphate + 16 L-Glutamine + 12 L-Glutamate + 445 ADP + 6 L-Methionine + 29 L-Serine + 19 L-Alanine + 23 L-Aspartate + 20 Glycine + 17 L-Asparagine + 14 L-Arginine + 3 L-Tryptophan + 16 L-Phenylalanine + 20 L-Lysine + 21 L-Tyrosine + 20 L-Threonine + 3 L-Cysteine + 37 L-Leucine + 4 L-Histidine + 27 L-Valine + 11 L-Proline + 26 L-Isoleucine  (cytoplasm)

11913. PAS_chr2-1_0637 folding into c
   PAS_chr2-1_0637_peptide => PAS_chr2-1_0637_folding  (cytoplasm)

11914. PAS_chr2-1_0637 Misfolding
   PAS_chr2-1_0637_folding => PAS_chr2-1_0637_misfolding  (cytoplasm)

11915. PAS_chr2-1_0637 Misfolding
   PAS_chr2-1_0637_misfolding => PAS_chr2-1_0637_subunit  (cytoplasm)

11916. r_PAS_chr2-1_0637_subunit_degradation
   486 H2O + 486 ATP + PAS_chr2-1_0637_subunit => 486 H+ + 486 Phosphate + 19 L-Glutamine + 25 L-Glutamate + 486 ADP + 8 L-Methionine + 27 L-Serine + 28 L-Alanine + 18 L-Aspartate + 34 Glycine + 18 L-Asparagine + 22 L-Arginine + 14 L-Phenylalanine + 19 L-Lysine + 9 L-Tyrosine + 25 L-Threonine + 5 L-Cysteine + 19 L-Leucine + 6 L-Histidine + 33 L-Valine + 23 L-Proline + 23 L-Isoleucine  (cytoplasm)

11917. PAS_chr2-1_0652 folding into c
   PAS_chr2-1_0652_peptide => PAS_chr2-1_0652_folding  (cytoplasm)

11918. PAS_chr2-1_0652 Misfolding
   PAS_chr2-1_0652_folding => PAS_chr2-1_0652_misfolding  (cytoplasm)

11919. PAS_chr2-1_0652 Misfolding
   PAS_chr2-1_0652_misfolding => PAS_chr2-1_0652_subunit  (cytoplasm)

11920. r_PAS_chr2-1_0652_subunit_degradation
   1150 H2O + 1150 ATP + PAS_chr2-1_0652_subunit => 1150 H+ + 1150 Phosphate + 31 L-Glutamine + 53 L-Glutamate + 1150 ADP + 12 L-Methionine + 74 L-Serine + 54 L-Alanine + 58 L-Aspartate + 38 Glycine + 49 L-Asparagine + 28 L-Arginine + 16 L-Tryptophan + 48 L-Phenylalanine + 58 L-Lysine + 29 L-Tyrosine + 64 L-Threonine + 8 L-Cysteine + 95 L-Leucine + 13 L-Histidine + 73 L-Valine + 30 L-Proline + 55 L-Isoleucine  (cytoplasm)

11921. PAS_chr2-1_0657 folding into c
   PAS_chr2-1_0657_peptide => PAS_chr2-1_0657_folding  (cytoplasm)

11922. PAS_chr2-1_0657 Misfolding
   PAS_chr2-1_0657_folding => PAS_chr2-1_0657_misfolding  (cytoplasm)

11923. PAS_chr2-1_0657 Misfolding
   PAS_chr2-1_0657_misfolding => PAS_chr2-1_0657_subunit  (cytoplasm)

11924. r_PAS_chr2-1_0657_subunit_degradation
   609 H2O + 609 ATP + PAS_chr2-1_0657_subunit => 609 H+ + 609 Phosphate + 18 L-Glutamine + 30 L-Glutamate + 609 ADP + 9 L-Methionine + 39 L-Serine + 41 L-Alanine + 21 L-Aspartate + 33 Glycine + 28 L-Asparagine + 15 L-Arginine + 3 L-Tryptophan + 13 L-Phenylalanine + 28 L-Lysine + 14 L-Tyrosine + 26 L-Threonine + 3 L-Cysteine + 49 L-Leucine + 11 L-Histidine + 35 L-Valine + 18 L-Proline + 36 L-Isoleucine  (cytoplasm)

11925. PAS_chr2-1_0659_Post_translation_PSTA_sec_RAC_complex
   PAS_chr2-1_0659_peptide => PAS_chr2-1_0659_translocate_1  (cytoplasm)

11926. PAS_chr2-1_0659_Post_translation_PSTA_sec_Ssa1_Ydj1_Snl1_complex
   H2O + ATP + PAS_chr2-1_0659_translocate_1 => H+ + Phosphate + ADP + PAS_chr2-1_0659_translocate_2  (cytoplasm)

11927. PAS_chr2-1_0659_Post_translation_PSTA_sec_SEC61SEC63C_complex
   PAS_chr2-1_0659_translocate_2 => PAS_chr2-1_0659_translocate_3  (cytoplasm)

11928. PAS_chr2-1_0659_ERNG_NG_OSTC_complex ER N-glycosylation
   (Glc)3(GlcNAc)2(Man)9(PP-Dol)1 + PAS_chr2-1_0659 => Dolichyl phosphate + PAS_chr2-1_0659_G3M9  (endoplasmic reticulum)

11929. PAS_chr2-1_0659_ERNG_FLI_NG_Cwh41p_complex ER Glycan trimming I
   H2O + PAS_chr2-1_0659_G3M9 => D-Glucose + PAS_chr2-1_0659_G2M9  (endoplasmic reticulum)

11930. PAS_chr2-1_0659_ERNG_FLII_NG_Rot2p_complex ER Glycan trimming II
   H2O + PAS_chr2-1_0659_G2M9 => D-Glucose + PAS_chr2-1_0659_G1M9  (endoplasmic reticulum)

11931. PAS_chr2-1_0659_ERNG_FLIII_NG_Rot2p_complex ER Glycan trimming III
   H2O + PAS_chr2-1_0659_G1M9 => D-Glucose + PAS_chr2-1_0659_M9  (endoplasmic reticulum)

11932. PAS_chr2-1_0659_ERNG_FLIV_NG_Mns1p_complex ER demanosylation I
   H2O + PAS_chr2-1_0659_M9 => D-Mannose + PAS_chr2-1_0659_M8  (endoplasmic reticulum)

11933. PAS_chr2-1_0659_M8_COPII_TransM_ERGL1B_sec_Sec12p_Sar1p_Sec23p_Sec24p_Bet1p_Bos1p_complex Pre budding complex forming for soluble proteins
   H2O + GTP + PAS_chr2-1_0659_M8 => Phosphate + H+ + GDP + PAS_chr2-1_0659_M8_COP_coated  (endoplasmic reticulum)

11934. PAS_chr2-1_0659_M8_COPII_TransM_ERGL1B_sec_Sec12p_Sar1p_Shl23p_Lst1p_Bet1p_Bos1p_complex Pre budding complex forming for soluble proteins
   H2O + GTP + PAS_chr2-1_0659_M8 => Phosphate + H+ + GDP + PAS_chr2-1_0659_M8_COP_coated  (endoplasmic reticulum)